One subsystem of AGORA2 Staphylococcus aureus M1044, a genome-scale metabolic model of Staphylococcus aureus M1044, version 2.01: 25 reactions and 26 genes.

reaction | equation | compartment | EC | gene rule | PMID
5-deoxyadenosine nuclosidase | 5-Deoxyadenosine + Water -> 5-deoxyribose + Adenine | cytosol | - | - | -
acetylornithine transaminase | N(2)-acetyl-L-ornithine + 2-Oxoglutarate <-> 2-acetamido-5-oxopentanoate + L-glutamate | cytosol | 2.6.1.11 | 1169260.3.133_7.peg | -
ornithine transacetylase | N(2)-acetyl-L-ornithine + L-glutamate <-> N-acetyl-L-glutamate(2-) + Ornithine | cytosol | 2.3.1.35 | 1169260.3.1911_17.peg | -
acetylglutamate kinase | N-acetyl-L-glutamate(2-) + ATP -> N-acetyl-L-gamma-glutamyl phosphate(3-) + ADP | cytosol | 2.7.2.8 | 1169260.3.132_19_1.peg | -
ornithine cyclodeaminase | Ornithine -> Ammonium + L-proline | cytosol | 4.3.1.12 | 1169260.3.66.peg | -
L-ProlineNADP+ 5-oxidoreductase | Nicotinamide adenine dinucleotide phosphate + L-proline <-> 1-Pyrroline-5-carboxylate + 2 proton + Nicotinamide adenine dinucleotide phosphate - reduced | cytosol | 1.5.1.2 | WUU_RS15065 | -
L-ProlineNAD+ 5-Oxidoreductase | Nicotinamide adenine dinucleotide + L-proline -> 1-Pyrroline-5-carboxylate + 2 proton + Nicotinamide adenine dinucleotide - reduced | cytosol | 1.5.1.2, 1.5.99.8 | WUU_RS15065 | -
Proline Dehydrogenase | Flavin adenine dinucleotide oxidized + L-proline -> 1-Pyrroline-5-carboxylate + Flavin adenine dinucleotide reduced + proton | cytosol | 1.5.-.-, 1.5.99.8 | WUU_RS16325 | -
ornithine transaminase | 2-Oxoglutarate + Ornithine -> L-Glutamate 5-semialdehyde + L-glutamate | cytosol | 2.6.1.13 | WUU_RS04725 | -
Adenosylmethionine Decarboxylase | S-Adenosyl-L-methionine + proton -> S-Adenosylmethioninamine + Carbon dioxide | cytosol | 4.1.1.50 | - | -
allophanate hydrolase | Allophanate + Water + 3 proton -> 2 Carbon dioxide + 2 Ammonium | cytosol | 3.5.1.54 | (WUU_RS15575 or WUU_RS10940) and (WUU_RS15570 or WUU_RS10945) | -
amidase | 4-Guanidinobutanamide + Water -> 4-Guanidinobutanoate + Ammonium | cytosol | 3.5.1.4 | WUU_RS17400 | -
amidase | Water + 2-Phenylacetamide -> Ammonium + phenylacetate | cytosol | 3.5.1.4 | WUU_RS17400 | -
amidase | Acetamide + Water -> Acetate + Ammonium | cytosol | 3.5.1.4 | WUU_RS17400 | -
amidase | Acrylamide + Water -> acrylate + Ammonium | cytosol | 3.5.1.4 | WUU_RS17400 | -
Arginine deiminase | L-arginine + Water -> L-citrulline + Ammonium | cytosol | 3.5.3.6 | WUU_RS07815 | -
arginine decarboxylase | L-arginine + proton -> agmatinium(2+) + Carbon dioxide | cytosol | 4.1.1.19 | WUU_RS09720 | -
agmatinase | agmatinium(2+) + Water -> Putrescine + Urea | cytosol | 3.5.3.11 | - | -
urease | Water + 2 proton + Urea -> Carbon dioxide + 2 Ammonium | cytosol | 3.5.1.5 | (WUU_RS06115 and WUU_RS06120 and WUU_RS06110) or (WUU_RS06140 and WUU_RS06125 and WUU_RS06135 and WUU_RS06130) | -
Carbamate kinase | ATP + Carbon dioxide + Ammonium <-> ADP + Carbamoyl phosphate + 2 proton | cytosol | 2.7.2.2 | WUU_RS07800 or WUU_RS13120 | -
L-Erythro-4-Hydroxyglutamate:2-Oxoglutarate Aminotransferase | 2-Oxoglutarate + erythro-4-hydroxy-L-glutamate(1-) -> 4-hydroxy-2-oxoglutarate(2-) + L-glutamate | cytosol | 2.6.1.1 | WUU_RS17335 | -
methylthioadenosine nucleosidase | 5-Methylthioadenosine + Water -> 5-Methylthio-D-ribose + Adenine | cytosol | 3.2.2.16 | WUU_RS15525 and WUU_RS15525 | -
Nitric Oxide Synthase (Intermediate Forming) | L-arginine + proton + Nicotinamide adenine dinucleotide phosphate - reduced + O2 -> Water + Nicotinamide adenine dinucleotide phosphate + N-(omega)-Hydroxyarginine | cytosol | 1.14.13.39 | WUU_RS17220 | -
N-(omega)-Hydroxyarginine,NADPH:oxygen oxidoreductase (nitric-oxide-forming) | Nicotinamide adenine dinucleotide phosphate - reduced + 2 N-(omega)-Hydroxyarginine + 2 O2 -> 2 L-citrulline + 2 Water + proton + Nicotinamide adenine dinucleotide phosphate + 2 Nitric oxide | cytosol | 1.14.13.165 | WUU_RS17220 | -
Proline dehydrogenase (trans-4-Hydroxy-L-proline) | trans-4-hydroxy-L-proline + Flavin adenine dinucleotide oxidized <-> L-1-Pyrroline-3-hydroxy-5-carboxylate + Flavin adenine dinucleotide reduced + proton | cytosol | 1.5.99.8 | WUU_RS16325 | -

Genes: 1169260.3.132_19_1.peg, 1169260.3.133_7.peg, WUU_RS15575, WUU_RS10940, WUU_RS15570, WUU_RS10945, WUU_RS17400, WUU_RS07815, WUU_RS09720, WUU_RS07800, WUU_RS13120, WUU_RS17335, WUU_RS15525, WUU_RS17220, 1169260.3.66.peg, WUU_RS04725, 1169260.3.1911_17.peg, WUU_RS15065, WUU_RS16325, WUU_RS06115, WUU_RS06120, WUU_RS06110, WUU_RS06140, WUU_RS06125, WUU_RS06135, WUU_RS06130

Subsystem: Arginine and proline metabolism